# Sulfur cycle - Nocardia cyriacigeorgica
KEGG pathway ncy01320
Organism: Nocardia cyriacigeorgica (Prokaryotes > Bacteria > Actinomycetota > Nocardia)
Projected from a reference pathway through KEGG orthologs, so not all of it need apply to this organism.
Class: Pathway map

Sulfur is one of the six most common chemical elements CHNOPS that constitute living organisms. This map shows a biogeochemical cycle of sulfur compounds and how different microorganisms are responsible for chemical transformations under different environments including atmospheric, hydrospheric and lithospheric environments. Details of chemical reactions and responsible enzymes are shown in map00920 for Sulfur metabolism. Here chemical transformations are represented by KEGG modules, including sulfur reduction from elemental sulfur to hydrogen sulfide by sulfur-reducing bacteria and archaea, sulfide oxidation from hydrogen sulfide to elemental sulfur by sulfur-oxidizing phototrophs, sulfur oxidataion from thiosulfate to sulfate by sulfur-oxidizing chemotrophs, dissimilatory sulfate reduction by sulfate-reducing bacteria and archaea, and assimilatory sulfate reduction by both prokaryotes and eukaryotes excluding animals.

## Assimilatory sulfate reduction, sulfate => H2S (module M00176, complete in this genome)
(1) Sulfate => Adenylyl sulfate. ATP + Sulfate <=> Diphosphate + Adenylyl sulfate (R00529, EC 2.7.7.4). Catalysed by bifunctional enzyme CysN/CysC: cysNC (NOCYR_2533); sulfate adenylyltransferase subunit 1: cysN (NOCYR_1484); sulfate adenylyltransferase subunit 2: cysD (NOCYR_1485), cysD (NOCYR_2534).
(2) Adenylyl sulfate => 3'-Phosphoadenylyl sulfate. ATP + Adenylyl sulfate <=> ADP + 3'-Phosphoadenylyl sulfate (R00509, EC 2.7.1.25). Catalysed by bifunctional enzyme CysN/CysC: cysNC.
(3) 3'-Phosphoadenylyl sulfate => Sulfite. Thioredoxin + 3'-Phosphoadenylyl sulfate <=> Thioredoxin disulfide + Sulfite + Adenosine 3',5'-bisphosphate (R02021, EC 1.8.4.8). Catalysed by phosphoadenosine phosphosulfate reductase: cysH (NOCYR_1486).
(4) Sulfite => Hydrogen sulfide. Hydrogen sulfide + 3 NADP+ + 3 H2O <=> Sulfite + 3 NADPH + 3 H+ (R00858, EC 1.8.1.2). Catalysed by sulfite reductase (NADPH) flavoprotein alpha-component: narB (NOCYR_4928). Alternatively: Hydrogen sulfide + 6 Oxidized ferredoxin + 3 H2O <=> Sulfite + 6 Reduced ferredoxin + 6 H+ (R00859, EC 1.8.7.1). Catalysed by sulfite reductase (ferredoxin): NOCYR_1487.

## Further reactions
Hydrogen sulfide => L-Cysteine. O-Acetyl-L-serine + Hydrogen sulfide <=> L-Cysteine + Acetate (R00897, EC 2.5.1.47). Catalysed by cysteine synthase: NOCYR_4954.

## Modules complete in this genome
Assimilatory sulfate reduction, sulfate => H2S (M00176)
